One subsystem of AGORA2 Escherichia coli 174750, a genome-scale metabolic model of Escherichia coli 174750, version 2.01: 11 reactions and 10 genes.

1. 1-Phosphatidyl-1D-Myo-Inositol-3, 4-Bisphosphate 4-Phosphohydrolase, EC 3.1.3.66
   H2O + 1-phosphatidyl-1D-myo-inositol 3,4-bisphosphate(5-) => 1-phosphatidyl-1D-myo-inositol 3-phosphate(3-) + phosphate  (cytosol)
   Genes: EC174750_RS01055

2. Inositol-1, 4, 5-Trisphosphate 3-Kinase
   ATP + 1D-myo-inositol 1,4,5-trisphosphate(6-) => ADP + H+ + 1D-myo-inositol 1,3,4,5-tetrakisphosphate(8-)  (cytosol)
   Genes: WP_000570540.1 or EC174750_RS17635

3. Inositol-1, 3, 4, 5-Trisphosphate 5-Phosphatase
   H2O + 1D-myo-inositol 1,3,4,5-tetrakisphosphate(8-) => 1D-myo-inositol 1,3,4-trisphosphate(6-) + phosphate  (cytosol)
   Genes: WP_000589439.1

4. Inositol-1, 4, 5-Trisphosphate 5-Phosphatase
   H2O + 1D-myo-inositol 1,4,5-trisphosphate(6-) => (1R,2R,3R,4R,5R,6S)-2,3,5,6-tetrahydroxy-4-(phosphonatooxy)cyclohexyl phosphate + phosphate  (cytosol)
   Genes: WP_000589439.1

5. Myo-Inositol 1-Phosphatase, EC 3.1.3.25
   H2O + 1D-myo-inositol 1-phosphate(2-) => myo-inositol + phosphate  (cytosol)
   Genes: EC174750_RS09620

6. Inositol-3, 4-Bisphosphate 4-Phosphatase, EC 3.1.3.66
   H2O + 1D-myo-Inositol 3,4-bisphosphate => 1D-myo-inositol 3-phosphate(2-) + phosphate  (cytosol)
   Genes: EC174750_RS01055

7. Myo-Inositol 3-Phosphatase, EC 3.1.3.25
   H2O + 1D-myo-inositol 3-phosphate(2-) => myo-inositol + phosphate  (cytosol)
   Genes: EC174750_RS09620

8. Myo-Inositol 4-Phosphatase, EC 3.1.3.25
   H2O + 1D-myo-inositol 4-phosphate(2-) => myo-inositol + phosphate  (cytosol)
   Genes: EC174750_RS09620

9. myo-Inositol-hexakisphosphate 6-phosphohydrolase
   H2O + myo-inositol hexakisphosphate(12-) <=> myo-inositol 1,3,4,5,6-pentakisphosphate(10-) + phosphate  (cytosol)
   Genes: WP_001132956.1 or EC174750_RS00145

10. Phosphatidylinositol-3,4,5-trisphosphate 3-phosphohydrolase
   H2O + 1-phosphatidyl-1D-myo-inositol 3,4,5-trisphosphate(7-) <=> phosphatidylinositol 4,5-bisphosphate + phosphate  (cytosol)
   Genes: WP_000491501.1

11. ATP:1-phosphatidyl-1D-myo-inositol-4-phosphate 5-phosphotransferase
   ATP + 1-phosphatidyl-1D-myo-inositol 4-phosphate(3-) <=> ADP + H+ + phosphatidylinositol 4,5-bisphosphate  (cytosol)
   Genes: WP_000193393.1 or WP_000818618.1

Genes: EC174750_RS01055, WP_000589439.1, WP_000570540.1, EC174750_RS17635, EC174750_RS09620, WP_001132956.1, EC174750_RS00145, WP_000491501.1, WP_000193393.1, WP_000818618.1

Subsystem: Inositol phosphate metabolism